Path2Models BMID000000142306: Methane metabolism
Organism: Sinorhizobium meliloti (strain SM11)
31 reactions and 72 genes.
The model assigns no subsystems; reactions are grouped by the KEGG pathway of their KEGG reaction, so a group may be only a fragment of its pathway. Arrows are two-way because the pipeline did not curate directions.

reaction | equation | compartment | EC | gene rule | PMID
MNXR2184_i: D-fructose-1,6-bisphosphate D-glyceraldehyde-3-phosphate-lyase (glycerone-phosphate-forming) | D-fructofuranose 1,6-bisphosphate(4-) <-> D-glyceraldehyde 3-phosphate + glycerone phosphate | intracellular | 4.1.2.13 | SM11_chr2932 or SM11_pD0737 or SM11_pD1411 | -
MNXR1537_i: ATP:glycerone phosphotransferase | H(+) + ADP + glycerone phosphate <-> ATP + glycerone | intracellular | 2.7.1.29 | SM11_pD0159 or SM11_pD1303 or SM11_pD1304 or SM11_pD1305 or SM11_pD1306 | -
MNXR39683_i: D-Fructose-1,6-bisphosphate 1-phosphohydrolase | H2O + D-fructofuranose 1,6-bisphosphate(4-) <-> beta-D-fructofuranose 6-phosphate(2-) + phosphate | intracellular | 3.1.3.11 | SM11_pD1408 | -
MNXR39694_i: ATP:D-fructose-6-phosphate 1-phosphotransferase | H(+) + D-fructofuranose 1,6-bisphosphate(4-) + ADP <-> ATP + beta-D-fructofuranose 6-phosphate(2-) | intracellular | 2.7.1.11 | SM11_pD1408 | -
MNXR32268_i: 3-Phosphoserine:2-oxoglutarate aminotransferase | 2-oxoglutarate + O-phospho-L-serine <-> 3-phospho-hydroxypyruvate + L-glutamate | intracellular | 2.6.1.52 | SM11_chr2894 | -
MNXR4184_i: 3-Phospho-D-glycerate:NAD+ 2-oxidoreductase | H(+) + NADH(2-) + 3-phospho-hydroxypyruvate <-> 3-phospho-D-glycerate + NAD(+) | intracellular | 1.1.1.95 | SM11_chr1025 or SM11_chr2711 or SM11_chr2893 or SM11_pC0920 | -
MNXR4195_i: 2-Phospho-D-glycerate 2,3-phosphomutase | 3-phospho-D-glycerate <-> 2-phospho-D-glycerate | intracellular | 5.4.2.1, 5.4.2.4 | SM11_chr0554 or SM11_chr3636 or SM11_pC1521 | -
MNXR1898_i: 2-phospho-D-glycerate hydro-lyase (phosphoenolpyruvate-forming) | H2O + phosphoenolpyruvate <-> 2-phospho-D-glycerate | intracellular | 4.2.1.11 | SM11_chr2125 | -
MNXR3464_i: (S)-malate:NAD+ oxidoreductase | H(+) + NADH(2-) + oxaloacetate <-> NAD(+) + (S)-malate | intracellular | 1.1.1.299, 1.1.1.37, 1.1.1.38 | SM11_chr3235 | -
MNXR2769_i: D-Glycerate:NAD+ 2-oxidoreductase | H(+) + NADH(2-) + 3-hydroxypyruvate <-> D-glycerate + NAD(+) | intracellular | 1.1.1.26, 1.1.1.29, 1.1.1.79, 1.1.1.81 | SM11_chr3417 or SM11_chr3626 or SM11_pC0621 or SM11_pC0883 or SM11_pD0234 | -
MNXR2200_i: Formate:NAD+ oxidoreductase | formate + NAD(+) <-> NADH(2-) + CO(2) | intracellular | 1.2.1.2 | SM11_chr3186 or SM11_chr3188 or SM11_chr3189 or SM11_chr3190 or SM11_pC1434 or SM11_pC1757 or SM11_pC1758 or SM11_pC1759 or SM11_pC1760 | -
MNXR8397_i: carbon-monoxide,water:ferredoxin oxidoreductase | CO(2) + reduced ferredoxin <-> oxidized ferredoxin + H2O + carbon monoxide(1+) | intracellular | 1.2.7.4 | SM11_chr3168 or SM11_chr3170 or SM11_pC0450 or SM11_pD1462 or SM11_pD1463 | -
MNXR18594_i: carbon monoxide dehydrogenase/acetyl-CoA synthase (CODH/ACS) | H(+) + acetyl-CoA(4-) + 5,6,7,8-tetrahydromethanopterin(3-) <-> CoA + 5-methyl-5,6,7,8-tetrahydromethanopterin + carbon monoxide(1+) | intracellular | 1.2.7.4, 1.2.99.2, 2.1.1.245, 2.3.1.-, 2.3.1.169 | SM11_chr3168 or SM11_chr3170 or SM11_pC0450 or SM11_pD1462 or SM11_pD1463 | -
MNXR56605_i: pyruvate:ferredoxin 2-oxidoreductase (CoA-acetylating) | H(+) + CO(2) + reduced ferredoxin + acetyl-CoA(4-) <-> CoA + oxidized ferredoxin + pyruvate | intracellular | 1.2.7.-, 1.2.7.1 | SM11_chr2118 or SM11_chr2121 or SM11_chr2122 or SM11_chr2123 or SM11_chr3107 or SM11_chr3227 | -
MNXR4414_i: ATP:pyruvate,water phosphotransferase | H2O + pyruvate + ATP <-> 2 H(+) + AMP + phosphoenolpyruvate + phosphate | intracellular | 2.7.9.2 | SM11_chr2954 | -
MNXR4381_i: phosphate:oxaloacetate carboxy-lyase (adding phosphate;phosphoenolpyruvate-forming) | H(+) + oxaloacetate + phosphate <-> CO(2) + H2O + phosphoenolpyruvate | intracellular | 4.1.1.31 | SM11_chr3509 | -
MNXR6148_i: formate:NADP+ oxidoreductase | formate + NADP(+) <-> CO(2) + NADPH | intracellular | 1.2.1.2, 1.2.1.43 | SM11_chr3186 or SM11_chr3188 or SM11_chr3189 or SM11_chr3190 or SM11_pC1434 or SM11_pC1757 or SM11_pC1758 or SM11_pC1759 or SM11_pC1760 | -
MNXR2062_i: S-(hydroxymethyl)glutathione dehydrogenase | H(+) + NADH(2-) + S-formylglutathionate(1-) <-> S-(hydroxymethyl)glutathione(1-) + NAD(+) | intracellular | 1.-.-.-, 1.1.1.284 | SM11_chr2178 or SM11_pD1433 | -
MNXR2064_i: S-(hydroxymethyl)glutathione synthase | formaldehyde + glutathione <-> S-(hydroxymethyl)glutathione(1-) | intracellular | 4.4.1.22 | SM11_pD1417 | -
MNXR640_i: methanol:NAD+ oxidoreductase | H(+) + NADH(2-) + formaldehyde <-> methanol + NAD(+) | intracellular | 1.1.1.244 | SM11_chr0418 or SM11_pC0012 or SM11_pD0040 | -
MNXR10335_i: Methanol:oxygen oxidereductase | hydrogen peroxide + formaldehyde <-> methanol + dioxygen | intracellular | 1.1.3.13 | SM11_chr0418 or SM11_pC0012 or SM11_pD0040 | -
MNXR14745_i: methanol:ferricytochrome-c oxidoreductase | 2 H(+) + 2 ferrocytochrome c + formaldehyde <-> methanol + 2 ferricytochrome c | intracellular | 1.1.2.7 | SM11_chr0418 or SM11_pC0012 or SM11_pD0040 | -
MNXR4486_i: O-phospho-L-serine phosphohydrolase | H2O + O-phospho-L-serine <-> L-serine + phosphate | intracellular | 3.1.3.2, 3.1.3.26, 3.1.3.3, 3.1.3.8 | SM11_chr1200 | -
MNXR5465_i: L-Serine:glyoxylate aminotransferase | L-serine + glyoxylate <-> glycine + 3-hydroxypyruvate | intracellular | 2.6.1.45 | SM11_pC0836 or SM11_chr2456 | -
MNXR2619_i: 5,10-Methylenetetrahydrofolate:glycine hydroxymethyltransferase | (6R)-5,10-methylenetetrahydrofolate + H2O + glycine <-> L-serine + (6S)-5,6,7,8-tetrahydrofolate | intracellular | 2.1.2.1 | SM11_chr2456 or SM11_chr2017 or SM11_chr3570 or SM11_chr3575 | -
MNXR18595_i: 5,10-methylenetetrahydromethanopterin:glycine hydroxymethyltransferase | H2O + glycine + 5,10-methylenetetrahydromethanopterin(3-) <-> L-serine + 5,6,7,8-tetrahydromethanopterin(3-) | intracellular | 2.1.2.-, 2.1.2.1 | SM11_chr2456 | -
MNXR4502_i: acetyl-CoA:phosphate acetyltransferase | CoA + acetyl phosphate(2-) <-> acetyl-CoA(4-) + phosphate | intracellular | 2.3.1.8 | SM11_pC0466 or SM11_pC1357 or SM11_pD0628 | -
MNXR453_i: Acetate:CoA ligase (AMP-forming) | diphosphate(3-) + AMP + acetyl-CoA(4-) <-> CoA + acetate + ATP | intracellular | 6.2.1.1 | SM11_chr2791 or SM11_chr3451 | -
MNXR390_i: ATP:acetate phosphotransferase | acetyl phosphate(2-) + ADP <-> acetate + ATP | intracellular | 2.7.2.1, 2.7.2.15 | SM11_pC1356 or SM11_pD0745 | -
MNXR4826_i: S-Formylglutathione hydrolase | H2O + S-formylglutathionate(1-) <-> H(+) + formate + glutathione | intracellular | 3.1.2.12 | SM11_chr2181 or SM11_pD1432 | -
MNXR5085_i: Trimethylamine methyltransferase | methyl-CoM(1-) + dimethylaminium <-> trimethylamine + coenzyme M | intracellular | 2.1.1.247, 2.1.1.250 | SM11_chr0473 or SM11_chr0985 or SM11_chr1353 or SM11_pC0844 or SM11_pD0751 | -

Genes: SM11_chr2932, SM11_pD0737, SM11_pD1411, SM11_chr2125, SM11_chr0554, SM11_chr3636, SM11_pC1521, SM11_pD1408, SM11_chr2791, SM11_chr3451, SM11_chr3235, SM11_pC0836, SM11_chr2456, SM11_chr1025, SM11_chr2711, SM11_chr2893, SM11_pC0920, SM11_chr2894, SM11_chr1200, SM11_chr2017, SM11_chr3570, SM11_chr3575, SM11_chr3417, SM11_chr3626, SM11_pC0621, SM11_pC0883, SM11_pD0234, SM11_pC0466, SM11_pC1357, SM11_pD0628, SM11_pC1356, SM11_pD0745, SM11_pD0159, SM11_pD1303, SM11_pD1304, SM11_pD1305, SM11_pD1306, SM11_chr3186, SM11_chr3188, SM11_chr3189, SM11_chr3190, SM11_pC1434, SM11_pC1757, SM11_pC1758, SM11_pC1759, SM11_pC1760, SM11_chr3168, SM11_chr3170, SM11_pC0450, SM11_pD1462, SM11_pD1463, SM11_chr2181, SM11_pD1432, SM11_chr2178, SM11_pD1433, SM11_pD1417, SM11_chr0473, SM11_chr0985, SM11_chr1353, SM11_pC0844, SM11_pD0751, SM11_chr0418, SM11_pC0012, SM11_pD0040, SM11_chr2118, SM11_chr2121, SM11_chr2122, SM11_chr2123, SM11_chr3107, SM11_chr3227, SM11_chr3509, SM11_chr2954